One subsystem of Path2Models BMID000000142012, a genome-scale metabolic model of Paenibacillus sp. (strain JDR-2): 29 reactions and 21 genes.
The model assigns no subsystems; reactions are grouped by the KEGG pathway of their KEGG reaction, so a group may be only a fragment of its pathway. Arrows are two-way because the pipeline did not curate directions.

- H2O + (2E)-Octadecenoyl-[acp] ⇌ 3-Hydroxyoctadecanoyl-[acp] in the intracellular. R07764 (EC 4.2.1.134), encoded by Pjdr2_5788.
- H(+) + 3-Oxostearoyl-[acp] + NADPH ⇌ 3-Hydroxyoctadecanoyl-[acp] + NADP(+) in the intracellular. R07763 (EC 1.1.1.100), encoded by Pjdr2_1692 or Pjdr2_3073 or Pjdr2_3386 or Pjdr2_3491 or Pjdr2_4638 or Pjdr2_4855 or Pjdr2_5053 or Pjdr2_6074 or Pjdr2_6220.
- H(+) + 3-oxopalmitoyl-[acyl-carrier protein] + NADPH ⇌ (3R)-3-Hydroxypalmitoyl-[acyl-carrier protein] + NADP(+) in the intracellular. (3R)-3-Hydroxypalmitoyl-[acyl-carrier-protein]:NADP+ oxidoreductase (EC 1.1.1.100, 2.3.1.85, 2.3.1.86), encoded by Pjdr2_1692 or Pjdr2_3073 or Pjdr2_3386 or Pjdr2_3491 or Pjdr2_4638 or Pjdr2_4855 or Pjdr2_5053 or Pjdr2_6074 or Pjdr2_6220.
- H2O + trans-Hexadec-2-enoyl-[acp] ⇌ (3R)-3-Hydroxypalmitoyl-[acyl-carrier protein] in the intracellular. (3R)-3-Hydroxypalmitoyl-[acyl-carrier-protein] hydro-lyase (EC 2.3.1.85, 2.3.1.86, 4.2.1.59, 4.2.1.61), encoded by Pjdr2_5788.
- H(+) + 3-Oxotetradecanoyl-[acp] + NADPH ⇌ (3R)-3-Hydroxytetradecanoyl-[acyl-carrier protein] + NADP(+) in the intracellular. (3R)-3-Hydroxytetradecanoyl-[acyl-carrier-protein]:NADP+ oxidoreductase (EC 1.1.1.100, 2.3.1.85, 2.3.1.86), encoded by Pjdr2_1692 or Pjdr2_3073 or Pjdr2_3386 or Pjdr2_3491 or Pjdr2_4638 or Pjdr2_4855 or Pjdr2_5053 or Pjdr2_6074 or Pjdr2_6220.
- H2O + trans-Tetradec-2-enoyl-[acp] ⇌ (3R)-3-Hydroxytetradecanoyl-[acyl-carrier protein] in the intracellular. (3R)-3-Hydroxypalmitoyl-[acyl-carrier-protein] hydro-lyase (EC 2.3.1.85, 2.3.1.86, 4.2.1.59, 4.2.1.61), encoded by Pjdr2_5788.
- H(+) + 3-Oxododecanoyl-[acp] + NADPH ⇌ (R)-3-Hydroxydodecanoyl-[acp] + NADP(+) in the intracellular. (3R)-3-Hydroxydodecanoyl-[acyl-carrier-protein]:NADP+ oxidoreductase (EC 1.1.1.100, 2.3.1.85, 2.3.1.86), encoded by Pjdr2_1692 or Pjdr2_3073 or Pjdr2_3386 or Pjdr2_3491 or Pjdr2_4638 or Pjdr2_4855 or Pjdr2_5053 or Pjdr2_6074 or Pjdr2_6220.
- H2O + trans-Dodec-2-enoyl-[acp] ⇌ (R)-3-Hydroxydodecanoyl-[acp] in the intracellular. (3R)-3-Hydroxybutanoyl-[acyl-carrier-protein] hydro-lyase (EC 2.3.1.85, 2.3.1.86, 4.2.1.58, 4.2.1.59, 4.2.1.60, 4.2.1.61), encoded by Pjdr2_5788.
- H(+) + 3-Oxodecanoyl-[acp] + NADPH ⇌ (3R)-3-Hydroxydecanoyl-[acyl-carrier protein] + NADP(+) in the intracellular. (3R)-3-Hydroxydecanoyl-[acyl-carrier-protein]:NADP+ oxidoreductase (EC 1.1.1.100, 2.3.1.85, 2.3.1.86), encoded by Pjdr2_1692 or Pjdr2_3073 or Pjdr2_3386 or Pjdr2_3491 or Pjdr2_4638 or Pjdr2_4855 or Pjdr2_5053 or Pjdr2_6074 or Pjdr2_6220.
- H2O + trans-Dec-2-enoyl-[acp] ⇌ (3R)-3-Hydroxydecanoyl-[acyl-carrier protein] in the intracellular. (3R)-3-Hydroxybutanoyl-[acyl-carrier-protein] hydro-lyase (EC 2.3.1.85, 2.3.1.86, 4.2.1.58, 4.2.1.59, 4.2.1.60, 4.2.1.61), encoded by Pjdr2_5788.
- H(+) + 3-Oxooctanoyl-[acp] + NADPH ⇌ (3R)-3-Hydroxyoctanoyl-[acyl-carrier protein] + NADP(+) in the intracellular. (3R)-3-Hydroxyoctanoyl-[acyl-carrier-protein]:NADP+ oxidoreductase (EC 1.1.1.100, 2.3.1.85, 2.3.1.86), encoded by Pjdr2_1692 or Pjdr2_3073 or Pjdr2_3386 or Pjdr2_3491 or Pjdr2_4638 or Pjdr2_4855 or Pjdr2_5053 or Pjdr2_6074 or Pjdr2_6220.
- H2O + trans-Oct-2-enoyl-[acp] ⇌ (3R)-3-Hydroxyoctanoyl-[acyl-carrier protein] in the intracellular. (3R)-3-Hydroxybutanoyl-[acyl-carrier-protein] hydro-lyase (EC 2.3.1.85, 2.3.1.86, 4.2.1.58, 4.2.1.59, 4.2.1.61), encoded by Pjdr2_5788.
- H(+) + 3-Oxohexanoyl-[acp] + NADPH ⇌ (R)-3-Hydroxyhexanoyl-[acp] + NADP(+) in the intracellular. (3R)-3-Hydroxyhexanoyl-[acyl-carrier-protein]:NADP+ oxidoreductase (EC 1.1.1.100, 2.3.1.85, 2.3.1.86), encoded by Pjdr2_1692 or Pjdr2_3073 or Pjdr2_3386 or Pjdr2_3491 or Pjdr2_4638 or Pjdr2_4855 or Pjdr2_5053 or Pjdr2_6074 or Pjdr2_6220.
- H2O + trans-Hex-2-enoyl-[acp] ⇌ (R)-3-Hydroxyhexanoyl-[acp] in the intracellular. (3R)-3-Hydroxybutanoyl-[acyl-carrier-protein] hydro-lyase (EC 2.3.1.85, 2.3.1.86, 4.2.1.58, 4.2.1.59), encoded by Pjdr2_5788.
- H(+) + acetoacetyl-[acyl-carrier protein] + NADPH ⇌ NADP(+) + (3R)-3-Hydroxybutanoyl-[acyl-carrier protein] in the intracellular. (3R)-3-Hydroxybutanoyl-[acyl-carrier protein]:NADP+ oxidoreductase (EC 1.1.1.100, 2.3.1.85, 2.3.1.86), encoded by Pjdr2_1692 or Pjdr2_3073 or Pjdr2_3386 or Pjdr2_3491 or Pjdr2_4638 or Pjdr2_4855 or Pjdr2_5053 or Pjdr2_6074 or Pjdr2_6220.
- H2O + But-2-enoyl-[acyl-carrier protein] ⇌ (3R)-3-Hydroxybutanoyl-[acyl-carrier protein] in the intracellular. (3R)-3-Hydroxybutanoyl-[acyl-carrier-protein] hydro-lyase (EC 4.2.1.58, 4.2.1.59), encoded by Pjdr2_5788.
- CoA + acetyl-[acyl-carrier protein] ⇌ acetyl-CoA(4-) + holo-[acyl-carrier protein] in the intracellular. acetyl-CoA:[acyl-carrier-protein] S-acetyltransferase (EC 2.3.1.179, 2.3.1.180, 2.3.1.38, 2.3.1.41, 2.3.1.85, 2.3.1.86), encoded by Pjdr2_1440 or Pjdr2_3493.
- CO(2) + 3-Oxostearoyl-[acp] + holo-[acyl-carrier protein] ⇌ carboxyacetyl-[acyl-carrier protein] + palmitoyl-[acyl-carrier protein] in the intracellular. R07762 (EC 2.3.1.179, 2.3.1.199, 2.3.1.41), encoded by Pjdr2_2588 or Pjdr2_3489 or Pjdr2_4960.
- acetyl-[acyl-carrier protein] + carboxyacetyl-[acyl-carrier protein] ⇌ acetoacetyl-[acyl-carrier protein] + CO(2) + holo-[acyl-carrier protein] in the intracellular. Acyl-[acyl-carrier-protein]:malonyl-[acyl-carrier-protein] C-acyltransferase (decarboxylating) (EC 2.3.1.179, 2.3.1.180, 2.3.1.41, 2.3.1.85, 2.3.1.86), encoded by Pjdr2_1440 or Pjdr2_3493 or Pjdr2_2588 or Pjdr2_3489 or Pjdr2_4960.
- CO(2) + 3-oxopalmitoyl-[acyl-carrier protein] + holo-[acyl-carrier protein] ⇌ carboxyacetyl-[acyl-carrier protein] + myristoyl-[acyl-carrier protein] in the intracellular. Tetradecanoyl-[acyl-carrier protein]:malonyl-[acyl-carrier-protein] C-acyltransferase (decarboxylating) (EC 2.3.1.179, 2.3.1.180, 2.3.1.41, 2.3.1.85, 2.3.1.86), encoded by Pjdr2_2588 or Pjdr2_3489 or Pjdr2_4960.
- CO(2) + 3-Oxotetradecanoyl-[acp] + holo-[acyl-carrier protein] ⇌ carboxyacetyl-[acyl-carrier protein] + a dodecanoyl-[acp] in the intracellular. dodecanoyl-[acyl-carrier-protein]:malonyl-[acyl-carrier-protein] C-acyltransferase (decarboxylating) (EC 2.3.1.179, 2.3.1.180, 2.3.1.41, 2.3.1.85, 2.3.1.86), encoded by Pjdr2_2588 or Pjdr2_3489 or Pjdr2_4960.
- H2O + a dodecanoyl-[acp] ⇌ H(+) + laurate + holo-[acyl-carrier protein] in the intracellular. Dodecanoyl-[acyl-carrier-protein] hydrolase (EC 3.1.2.14, 3.1.2.21), no gene assigned.
- CO(2) + 3-Oxododecanoyl-[acp] + holo-[acyl-carrier protein] ⇌ decanoyl-[acyl-carrier protein] + carboxyacetyl-[acyl-carrier protein] in the intracellular. Decanoyl-[acyl-carrier protein]:malonyl-[acyl-carrier-protein] C-acyltransferase (decarboxylating) (EC 2.3.1.179, 2.3.1.180, 2.3.1.41, 2.3.1.85, 2.3.1.86), encoded by Pjdr2_2588 or Pjdr2_3489 or Pjdr2_4960.
- CO(2) + 3-Oxodecanoyl-[acp] + holo-[acyl-carrier protein] ⇌ carboxyacetyl-[acyl-carrier protein] + octanoyl-[acyl-carrier protein] in the intracellular. Octanoyl-[acyl-carrier protein]:malonyl-[acyl-carrier-protein] C-acyltransferase (decarboxylating) (EC 2.3.1.179, 2.3.1.180, 2.3.1.41, 2.3.1.85, 2.3.1.86), encoded by Pjdr2_2588 or Pjdr2_3489 or Pjdr2_4960.
- CO(2) + 3-Oxooctanoyl-[acp] + holo-[acyl-carrier protein] ⇌ carboxyacetyl-[acyl-carrier protein] + Hexanoyl-[acp] in the intracellular. hexanoyl-[acyl-carrier protein]:malonyl-[acyl-carrier-protein] C-acyltransferase (decarboxylating) (EC 2.3.1.179, 2.3.1.180, 2.3.1.41, 2.3.1.85, 2.3.1.86), encoded by Pjdr2_2588 or Pjdr2_3489 or Pjdr2_4960.
- CO(2) + 3-Oxohexanoyl-[acp] + holo-[acyl-carrier protein] ⇌ carboxyacetyl-[acyl-carrier protein] + Butyryl-[acp] in the intracellular. butyryl-[acyl-carrier protein]:malonyl-[acyl-carrier-protein] C-acyltransferase (decarboxylating) (EC 2.3.1.179, 2.3.1.180, 2.3.1.41, 2.3.1.85, 2.3.1.86), encoded by Pjdr2_2588 or Pjdr2_3489 or Pjdr2_4960.
- CoA + carboxyacetyl-[acyl-carrier protein] ⇌ malonyl-CoA(5-) + holo-[acyl-carrier protein] in the intracellular. Malonyl-CoA:[acyl-carrier-protein] S-malonyltransferase (EC 2.3.1.0, 2.3.1.39, 2.3.1.85, 2.3.1.86), encoded by Pjdr2_3492.
- H(+) + malonyl-CoA(5-) + ADP + phosphate ⇌ acetyl-CoA(4-) + ATP + bicarbonate in the intracellular. Acetyl-CoA:carbon-dioxide ligase (ADP-forming) (EC 6.4.1.2), encoded by Pjdr2_2302 or Pjdr2_2303 or Pjdr2_4478 or Pjdr2_4479.
- diphosphate(3-) + AMP + palmitoyl-CoA ⇌ palmitate + CoA + ATP in the intracellular. Palmitate:CoA ligase (AMP-forming) (EC 6.2.1.12, 6.2.1.3), encoded by Pjdr2_0492.

Genes: Pjdr2_5788, Pjdr2_2588, Pjdr2_3489, Pjdr2_4960, Pjdr2_1692, Pjdr2_3073, Pjdr2_3386, Pjdr2_3491, Pjdr2_4638, Pjdr2_4855, Pjdr2_5053, Pjdr2_6074, Pjdr2_6220, Pjdr2_1440, Pjdr2_3493, Pjdr2_3492, Pjdr2_0492, Pjdr2_2302, Pjdr2_2303, Pjdr2_4478, Pjdr2_4479

Subsystem: Fatty acid biosynthesis